ModelinRefCondition_sqdg181_c (bgoli/cbmpy-dev): Lipopolysaccharide Biosynthesis / Recycling
Organism: an organism or community that the file does not name
5 reactions.
The model file names no subsystems; reactions are grouped by the subsystem or pathway that their identifiers have in BiGG, VMH, KEGG or MetaCyc, so a group may be only a fragment of its pathway.

- (R)-3-Hydroxytetradecanoyl-[acyl-carrier protein] + UDP-N-acetyl-D-glucosamine <-> acyl carrier protein + UDP-3-O-(3-hydroxytetradecanoyl)-N-acetylglucosamine in the cytosol. UDP-N-acetylglucosamine acyltransferase (EC 2.3.1.129), no gene assigned.
- H2O + UDP-3-O-(3-hydroxytetradecanoyl)-N-acetylglucosamine -> Acetate + UDP-3-O-(3-hydroxytetradecanoyl)-D-glucosamine in the cytosol. UDP-3-O-acetylglucosamine deacetylase (EC 3.5.1.108), no gene assigned.
- (R)-3-Hydroxytetradecanoyl-[acyl-carrier protein] + UDP-3-O-(3-hydroxytetradecanoyl)-D-glucosamine -> H+ + acyl carrier protein + UDP-2,3-bis(3-hydroxytetradecanoyl)glucosamine in the cytosol. UDP-3-O-(3-hydroxymyristoyl)glucosamine acyltransferase (EC 2.3.1.191), no gene assigned.
- H2O + UDP-2,3-bis(3-hydroxytetradecanoyl)glucosamine -> 2 H+ + 2,3-Bis(3-hydroxytetradecanoyl)-beta-D-glucosaminyl 1-phosphate + UMP in the cytosol. UDP-sugar hydrolase (EC 3.6.1.54), no gene assigned.
- 2,3-Bis(3-hydroxytetradecanoyl)-beta-D-glucosaminyl 1-phosphate + UDP-2,3-bis(3-hydroxytetradecanoyl)glucosamine -> H+ + UDP + Lipid A Disaccharide in the cytosol. Lipid A disaccaride synthase (EC 2.4.1.182), no gene assigned.